Genome-scale metabolic model for hepatocytes, iHepatocytes2322 (RyanYip-Kat/scCompass): Blood group biosynthesis
Organism: an organism or community that the file does not name
46 reactions.

1. HMR_8275, EC 2.4.1.206
   LacCer pool + UDP-N-acetylglucosamine => lc3Cer + UDP  (Golgi apparatus)

2. HMR_8276, EC 2.4.1.-
   lc3Cer + UDP-galactose => lc4Cer + UDP  (Golgi apparatus)

3. HMR_8262, EC 2.4.1.69
   GDP-L-fucose + lc4Cer => GDP + type I H glycolipid  (Golgi apparatus)

4. HMR_8263
   type I H glycolipid + UDP-N-acetyl-D-galactosamine => type I A glycolipid + UDP  (Golgi apparatus)

5. HMR_8264, EC 2.4.1.65
   GDP-L-fucose + type I A glycolipid => fucacgalfucgalacglcgalgluside heparan sulfate + GDP  (Golgi apparatus)

6. HMR_8267, EC 2.4.1.40
   type I H glycolipid + UDP-galactose => type I B glycolipid + UDP  (Golgi apparatus)

7. HMR_8268, EC 2.4.1.65
   GDP-L-fucose + type I B glycolipid => fucgalfucgalacglcgalgluside heparan sulfate + GDP  (Golgi apparatus)

8. 3-Galactosyl-N-Acetylglucosaminide 4-Alpha-L-Fucosyltransferase, EC 2.4.1.65
   GDP-L-fucose + type I H glycolipid => GDP + glycolipid  (Golgi apparatus)

9. HMR_8274, EC 2.4.1.65
   GDP-L-fucose + lc4Cer => GDP + glycolipid  (Golgi apparatus)

10. HMR_8318, EC 2.4.99.6
   CMP-N-acetylneuraminate + lc4Cer => acngalacglcgalgluside heparan sulfate + CMP  (Golgi apparatus)

11. HMR_8319
   acngalacglcgalgluside heparan sulfate + GDP-L-fucose => GDP + IV3Neu5Ac,III4Fuc-Lc4Cer  (Golgi apparatus)

12. HMR_8277, EC 2.4.1.-
   lc3Cer + UDP-galactose => lactoneotetraosylceramide + UDP  (Golgi apparatus)

13. HMR_8278, EC 2.4.1.-
   lactoneotetraosylceramide + UDP-N-acetylglucosamine => nLc5Cer + UDP  (Golgi apparatus)

14. HMR_8279, EC 2.4.1.-
   nLc5Cer [Golgi apparatus] + UDP-galactose [Golgi apparatus] => nLc6Cer [cytosol] + UDP [Golgi apparatus]

15. HMR_8280, EC 2.4.1.69
   GDP-L-fucose + lactoneotetraosylceramide => GDP + type II H glycolipid  (Golgi apparatus)

16. HMR_8281, EC 2.4.1.40
   type II H glycolipid + UDP-galactose => galfuc12gal14acglcgalgluside heparan sulfate + UDP  (Golgi apparatus)

17. HMR_8284, EC 2.4.1.40
   type II H glycolipid + UDP-N-acetyl-D-galactosamine => acgalfuc12gal14acglcgalgluside heparan sulfate + UDP  (Golgi apparatus)

18. HMR_8285, EC 2.4.1.-
   acgalfuc12gal14acglcgalgluside heparan sulfate + UDP-galactose => galacgalfuc12gal14acglcgalgluside heparan sulfate + UDP  (Golgi apparatus)

19. HMR_8286, EC 2.4.1.69
   galacgalfuc12gal14acglcgalgluside heparan sulfate + GDP-L-fucose => GDP + type III H glycolipid  (Golgi apparatus)

20. HMR_8288, EC 2.4.1.40
   type III H glycolipid + UDP-N-acetyl-D-galactosamine => type III A glycolipid + UDP  (Golgi apparatus)

21. HMR 8287, EC 2.4.1.-
   GDP-L-fucose + type II H glycolipid => GDP + glycolipid  (Golgi apparatus)

22. HMR_8322, EC 2.4.1.-
   GDP-L-fucose + lactoneotetraosylceramide => GDP + lacto-N-fucopentaosyl-III-ceramide  (Golgi apparatus)

23. HMR_8325, EC 2.4.99.10
   CMP-N-acetylneuraminate + lactoneotetraosylceramide => CMP + sialyl-3-paragloboside  (Golgi apparatus)

24. HMR_8326, EC 2.4.1.-
   GDP-L-fucose + sialyl-3-paragloboside => GDP + IV3NeuAc,III3Fuc-nLc4Cer  (Golgi apparatus)

25. HMR_8327, EC 2.4.99.-
   CMP-N-acetylneuraminate + sialyl-3-paragloboside => 3,8-LD1 + CMP  (Golgi apparatus)

26. HMR_8291, EC 2.4.1.69
   GDP-L-fucose + nLc6Cer => GDP + VI2Fuc-nLc6  (Golgi apparatus)

27. HMR_8292, EC 2.4.1.40
   UDP-N-acetyl-D-galactosamine + VI2Fuc-nLc6 => acgalfucgalacglcgal14acglcgalgluside heparan sulfate + UDP  (Golgi apparatus)

28. HMR_8293, EC 2.4.1.-
   acgalfucgalacglcgal14acglcgalgluside heparan sulfate + UDP-galactose => galacgalfucgalacglcgal14acglcgalgluside heparan sulfate + UDP  (Golgi apparatus)

29. HMR_8294, EC 2.4.1.69
   galacgalfucgalacglcgal14acglcgalgluside heparan sulfate + GDP-L-fucose => fucgalacgalfucgalacglcgal14acglcgalgluside heparan sulfate + GDP  (Golgi apparatus)

30. HMR_8295, EC 2.4.1.40
   fucgalacgalfucgalacglcgal14acglcgalgluside heparan sulfate + UDP-N-acetyl-D-galactosamine => type IIIAb + UDP  (Golgi apparatus)

31. HMR_8298, EC 2.4.1.40
   UDP-galactose + VI2Fuc-nLc6 => galfucgalacglcgal14acglcgalgluside heparan sulfate + UDP  (Golgi apparatus)

32. HMR_8330, EC 2.4.1.-
   GDP-L-fucose + VI2Fuc-nLc6 => fucfucgalacglcgal14acglcgalgluside heparan sulfate + GDP  (Golgi apparatus)

33. HMR_8331, EC 2.4.1.-
   fucfucgalacglcgal14acglcgalgluside heparan sulfate + GDP-L-fucose => fucfucfucgalacglcgal14acglcgalgluside heparan sulfate + GDP  (Golgi apparatus)

34. HMR_8301, EC 2.4.1.69
   2 GDP-L-fucose + nLc6Cer => fucfucgalacglcgalacglcgal14acglcgalgluside heparan sulfate + 2 GDP  (Golgi apparatus)

35. HMR_8302, EC 2.4.1.40
   fucfucgalacglcgalacglcgal14acglcgalgluside heparan sulfate + 2 UDP-galactose => galgalfucfucgalacglcgalacglcgal14acglcgalgluside heparan sulfate + 2 UDP  (Golgi apparatus)

36. HMR_8305
   nLc6Cer + UDP-N-acetylglucosamine => nLc7Cer + UDP  (Golgi apparatus)

37. HMR_8306, EC 2.4.1.-
   nLc7Cer + UDP-galactose => nLc8Cer + UDP  (Golgi apparatus)

38. HMR_8307, EC 2.4.1.-
   GDP-L-fucose + nLc8Cer => fucgalacglc13galacglcgal14acglcgalgluside heparan sulfate + GDP  (Golgi apparatus)

39. HMR_8308, EC 2.4.1.-
   fucgalacglc13galacglcgal14acglcgalgluside heparan sulfate + GDP-L-fucose => fucfucgalacglc13galacglcgal14acglcgalgluside heparan sulfate + GDP  (Golgi apparatus)

40. HMR_8309, EC 2.4.1.-
   fucfucgalacglc13galacglcgal14acglcgalgluside heparan sulfate + GDP-L-fucose => fucfucfucgalacglc13galacglcgal14acglcgalgluside heparan sulfate + GDP  (Golgi apparatus)

41. HMR_8316, EC 2.4.1.150
   nLc6Cer + UDP-N-acetylglucosamine => G00077 + UDP  (Golgi apparatus)

42. HMR_8317, EC 2.4.1.-
   G00077 [Golgi apparatus] + UDP-galactose [Golgi apparatus] => iso-nLc8Cer [cytosol] + UDP [Golgi apparatus]

43. HMR_8332, EC 2.4.1.-
   GDP-L-fucose + nLc6Cer => GDP + V3Fuc-nLc6Cer  (Golgi apparatus)

44. HMR_8333, EC 2.4.1.-
   GDP-L-fucose + V3Fuc-nLc6Cer => fucfuc132galacglcgal14acglcgalgluside heparan sulfate + GDP  (Golgi apparatus)

45. HMR_8334, EC 2.4.1.-
   GDP-L-fucose + nLc6Cer => GDP + III3Fuc-nLc6Cer  (Golgi apparatus)

46. HMR_8337, EC 2.4.99.10
   CMP-N-acetylneuraminate + nLc6Cer => CMP + VI3NeuAc-nLc6Cer  (Golgi apparatus)